AGORA2 Enterococcus faecalis TX2137: Alanine and aspartate metabolism
Organism: Enterococcus faecalis TX2137
8 reactions and 8 genes.

1. Argininosuccinate Lyase, EC 4.3.2.1
   N(omega)-(L-Arginino)succinate <-> L-arginine + Fumarate  (cytosol)
   Genes: 749491.3.2770_25.peg

2. N-Acetyl-L-Aspartate Amidohydrolase, EC 3.5.1.15
   N-acetyl-L-aspartate(2-) + Water -> Acetate + L-aspartate  (cytosol)
   Genes: HMPREF9494_RS11735

3. L-aspartate 4-carboxy-lyase (L-alanine-forming), EC 4.1.1.12
   L-aspartate + proton <-> L-alanine + Carbon dioxide  (cytosol)
   Genes: 749491.3.1158.peg

4. Alanine glyoxylate aminotransferase (irreversible), EC 2.6.1.44
   L-alanine + glyoxylate -> Glycine + Pyruvate  (cytosol)
   Genes: HMPREF9494_RS09840 and HMPREF9494_RS09840

5. Alanine Racemase, EC 5.1.1.1
   L-alanine <-> D-alanine  (cytosol)
   Genes: 749491.3.954.peg

6. D-alanine--D-alanine ligase (EC 6.3.2.4)
   2 D-alanine + ATP -> ADP + D-Alanyl-D-alanine + proton + hydrogenphosphate  (cytosol)

7. Aspartate Transaminase, EC 2.6.1.1
   2-Oxoglutarate + L-aspartate <-> L-glutamate + Oxaloacetate  (cytosol)
   Genes: 749491.3.2760.peg or 749491.3.994.peg

8. L-Asparagine Amidohydrolase / Cyanoamino Acid Metabolism / Nitrogen Metabolism Ec:3.5.1.1 Ec:3.5.1.38
   L-asparagine + Water -> L-aspartate + Ammonium  (cytosol)
   Genes: 749491.3.522_15.peg